One subsystem of SRR9275334.asm1 (Gibbons-Lab/2021_microbiome_course_data), a genome-scale metabolic model of an organism or community that the file does not name: 165 reactions and 112 genes (part 1 of 2).
The model file names no subsystems; reactions are grouped by the subsystem or pathway that their identifiers have in BiGG, VMH, KEGG or MetaCyc, so a group may be only a fragment of its pathway.

1. 2 Phosphoglycolate transport inout via proton symport
   2-Phosphoglycolate [extracellular space] + H+ [extracellular space] <-> 2-Phosphoglycolate [cytosol] + H+ [cytosol]
   MetaNetX MNXR94822

2. 3 methylbutanoic acid transport H symport
   3 methylbutanoic acid [cytosol] + H+ [cytosol] <-> 3 methylbutanoic acid [extracellular space] + H+ [extracellular space]

3. MNXR68734
   4-Hydroxy-benzyl alcohol [extracellular space] <-> 4-Hydroxy-benzyl alcohol [cytosol]

4. Trans-4-Hydroxy-L-proline transport (transport mechanism unknown - evidence from biolog data)
   Trans 4 Hydroxy L proline [extracellular space] <-> Trans 4 Hydroxy L proline [cytosol]

5. Acetoacetate transport (transport mechanism unknown - evidence from biolog data)
   Acetoacetate [extracellular space] <-> Acetoacetate [cytosol]

6. N-Acetyl-D-glucosamine transport via PEP:Pyr PTS
   N-Acetyl-D-glucosamine [extracellular space] + Phosphoenolpyruvate [cytosol] -> N-Acetyl-D-glucosamine 6-phosphate [cytosol] + Pyruvate [cytosol]
   Genes: k141_21_10 or k141_8_4 or (k141_21_10 and k141_8_4)
   MetaNetX MNXR95253

7. Galactose transport via PTS
   D-Galactose [extracellular space] + Phosphoenolpyruvate [cytosol] <-> D-Galactose 6-phosphate [cytosol] + Pyruvate [cytosol]
   Genes: k141_21_10

8. L-alanine transport via ABC system
   L-Alanine [extracellular space] + ATP [cytosol] + H2O [cytosol] -> ADP [cytosol] + L-Alanine [cytosol] + H+ [cytosol] + Phosphate [cytosol]
   Genes: k141_26_4 or k141_40_20 or k141_41_101 or k141_54_36 or (k141_44_100 and k141_44_99)
   MetaNetX MNXR95703

9. ARBT6Pt
   Arbutin 6-phosphate [extracellular space] <-> Arbutin 6-phosphate [cytosol]

10. Arbutin transport via PEPPyr PTS
   Arbutin [extracellular space] + Phosphoenolpyruvate [cytosol] -> Arbutin 6-phosphate [cytosol] + Pyruvate [cytosol]
   Genes: k141_21_10 or (k141_21_10 and k141_8_4)
   Rhea 34943, 34944; MetaNetX MNXR95932

11. L-arabinose transport via ABC system, EC 3.6.3.17
   L-Arabinose [extracellular space] + ATP [cytosol] + H2O [cytosol] -> ADP [cytosol] + L-Arabinose [cytosol] + H+ [cytosol] + Phosphate [cytosol]
   Genes: k141_19_14 or (k141_28_112 and k141_29_208 and k141_40_51)
   MetaNetX MNXR95935

12. L-arabinose transport via proton symport
   L-Arabinose [extracellular space] + H+ [extracellular space] -> L-Arabinose [cytosol] + H+ [cytosol]
   Genes: k141_40_51 or k141_8_3
   MetaNetX MNXR95936

13. L-ascorbate transport via PEP:Pyr PTS
   L-Ascorbate [extracellular space] + Phosphoenolpyruvate [cytosol] -> L-ascorbate-6-phosphate [cytosol] + Pyruvate [cytosol]
   Genes: k141_21_10

14. L asparagine reversible transport via proton symport
   L-Asparagine [extracellular space] + H+ [extracellular space] -> L-Asparagine [cytosol] + H+ [cytosol]
   Genes: k141_27_31
   MetaNetX MNXR96066

15. Arsenite transport via diffusion (extracellular to cytoplasm)
   Arsenite [cytosol] <-> Arsenite [extracellular space]

16. L-aspartate transport via ABC system, EC 3.6.3.21
   L-Aspartate [extracellular space] + ATP [cytosol] + H2O [cytosol] -> ADP [cytosol] + L-Aspartate [cytosol] + H+ [cytosol] + Phosphate [cytosol]
   Genes: k141_26_4 or k141_40_20 or k141_41_101 or k141_54_36 or (k141_41_101 and k141_54_36)
   Rhea 29039, 29040; MetaNetX MNXR96103

17. L aspartate reversible transport via proton symport
   L-Aspartate [extracellular space] + H+ [extracellular space] -> L-Aspartate [cytosol] + H+ [cytosol]
   Genes: k141_27_31
   MetaNetX MNXR96106

18. Beta Alanine transport in via proton symport
   Beta-Alanine [extracellular space] + H+ [extracellular space] -> Beta-Alanine [cytosol] + H+ [cytosol]
   Genes: k141_7_11
   Rhea 29459, 29460; MetaNetX MNXR96212

19. Biotin ABC transporter
   ATP [cytosol] + Biotin [extracellular space] + H2O [cytosol] -> ADP [cytosol] + Biotin [cytosol] + H+ [cytosol] + Phosphate [cytosol]
   Genes: k141_54_2

20. Benzaldehyde transport
   Benzaldehyde [cytosol] <-> Benzaldehyde [extracellular space]

21. Calcium efflux  via ABC system, EC 3.6.3.8
   ATP [cytosol] + Calcium [cytosol] + H2O [cytosol] -> ADP [cytosol] + Calcium [extracellular space] + H+ [cytosol] + Phosphate [cytosol]
   Genes: k141_44_235
   Rhea 18105, 18106; MetaNetX MNXR96435

22. Cadmium transport out via ABC system, EC 3.6.3.3, 3.6.3.46
   ATP [cytosol] + Cadmium [cytosol] + H2O [cytosol] -> ADP [cytosol] + Cadmium [extracellular space] + H+ [cytosol] + Phosphate [cytosol]
   Genes: k141_44_116
   Rhea 12132, 12133; MetaNetX MNXR96495

23. Cellobiose transport (transport mechanism unknown - evidence from biolog data)
   Cellobiose [extracellular space] <-> Cellobiose [cytosol]

24. Cellobiose transport via ATP transporter
   ATP [cytosol] + Cellobiose [extracellular space] + H2O [cytosol] -> ADP [cytosol] + Cellobiose [cytosol] + H+ [cytosol] + Phosphate [cytosol]
   Genes: k141_28_53 and k141_34_17 and k141_39_65
   MetaNetX MNXR96587

25. Choline transport via ABC system
   ATP [cytosol] + Choline [extracellular space] + H2O [cytosol] -> ADP [cytosol] + Choline [cytosol] + H+ [cytosol] + Phosphate [cytosol]
   Genes: k141_27_100 and k141_38_9 and k141_40_60
   Rhea 38715, 38716; MetaNetX MNXR96691

26. COAt
   CoA [extracellular space] <-> CoA [cytosol]
   MetaNetX MNXR96815

27. Cytosine transport in via proton symport
   Cytosine [extracellular space] + H+ [extracellular space] -> Cytosine [cytosol] + H+ [cytosol]
   Genes: k141_19_46 or k141_19_48
   Rhea 29935, 29936; MetaNetX MNXR96929

28. L-cysteine transport via ABC system, EC 3.6.3.21
   ATP [cytosol] + L-Cysteine [extracellular space] + H2O [cytosol] -> ADP [cytosol] + L-Cysteine [cytosol] + H+ [cytosol] + Phosphate [cytosol]
   Genes: k141_26_4 or k141_40_20 or k141_41_101 or k141_54_36 or (k141_54_36 and k141_54_38)
   Rhea 29783, 29784; MetaNetX MNXR97025

29. D-alanine transport via proton symport
   D-Alanine [extracellular space] + H+ [extracellular space] -> D-Alanine [cytosol] + H+ [cytosol]
   Genes: k141_40_18 or k141_40_22
   Rhea 28903, 28904; MetaNetX MNXR97135

30. Dextrin transport in via proton symport
   Dextrin [extracellular space] + H+ [extracellular space] -> Dextrin [cytosol] + H+ [cytosol]
   MetaNetX MNXR97260

31. Dipeptide transport via ABC system  ala asp
   Ala L asp L [extracellular space] + ATP [cytosol] + H2O [cytosol] -> ADP [cytosol] + Ala L asp L [cytosol] + H+ [cytosol] + Phosphate [cytosol]
   Genes: k141_28_55 and k141_28_56 and k141_28_93
   Rhea 37263, 37264; MetaNetX MNXR97467

32. Dipeptide transport via ABC system  gly glu
   ATP [cytosol] + Gly glu L [extracellular space] + H2O [cytosol] -> ADP [cytosol] + Gly glu L [cytosol] + H+ [cytosol] + Phosphate [cytosol]
   Genes: k141_28_55 and k141_28_56 and k141_28_93
   MetaNetX MNXR97468

33. Dipeptide transport via ABC system  met ala
   ATP [cytosol] + H2O [cytosol] + Met L ala L C8H16N2O3S [extracellular space] -> ADP [cytosol] + H+ [cytosol] + Met L ala L C8H16N2O3S [cytosol] + Phosphate [cytosol]
   Genes: k141_28_55 and k141_28_56 and k141_28_93
   MetaNetX MNXR97470

34. Dipeptide transport via ABC system  gly asp
   ATP [cytosol] + Gly asp L [extracellular space] + H2O [cytosol] -> ADP [cytosol] + Gly asp L [cytosol] + H+ [cytosol] + Phosphate [cytosol]
   Genes: k141_28_55 and k141_28_56 and k141_28_93
   MetaNetX MNXR142734

35. Dipeptide transport via ABC system  gly pro L
   ATP [cytosol] + Gly pro L C7H12N2O3 [extracellular space] + H2O [cytosol] -> ADP [cytosol] + Gly pro L C7H12N2O3 [cytosol] + H+ [cytosol] + Phosphate [cytosol]
   Genes: k141_28_55 and k141_28_56 and k141_28_93
   MetaNetX MNXR97472

36. Dipeptide transport via ABC system  cgly
   ATP [cytosol] + Cys Gly [extracellular space] + H2O [cytosol] -> ADP [cytosol] + Cys Gly [cytosol] + H+ [cytosol] + Phosphate [cytosol]
   Genes: k141_28_55 and k141_28_56 and k141_28_93
   MetaNetX MNXR96656

37. Dipeptide transport via ABC system  ala glu
   Ala L glu L [extracellular space] + ATP [cytosol] + H2O [cytosol] -> ADP [cytosol] + Ala L glu L [cytosol] + H+ [cytosol] + Phosphate [cytosol]
   Genes: k141_28_55 and k141_28_56 and k141_28_93
   MetaNetX MNXR97474

38. Dipeptide transport via ABC system  gly asn
   ATP [cytosol] + Gly asn L [extracellular space] + H2O [cytosol] -> ADP [cytosol] + Gly asn L [cytosol] + H+ [cytosol] + Phosphate [cytosol]
   Genes: k141_28_55 and k141_28_56 and k141_28_93
   MetaNetX MNXR97479

39. 5-Deoxy-D-ribose transport by diffusion
   5'-deoxyribose [cytosol] -> 5'-deoxyribose [extracellular space]

40. D-serine transport via proton symport
   H+ [extracellular space] + D-Serine [extracellular space] -> H+ [cytosol] + D-Serine [cytosol]
   Genes: k141_40_18 or k141_40_22
   MetaNetX MNXR97798

41. 1-deoxy-d-xyluose transport
   1-deoxy-D-xylulose [extracellular space] <-> 1-deoxy-D-xylulose [periplasm]
   Rhea 28446, 28447; MetaNetX MNXR97833

42. Iron (II) transport via ABC system
   ATP [cytosol] + Fe2+ [extracellular space] + H2O [cytosol] -> ADP [cytosol] + Fe2+ [cytosol] + H+ [cytosol] + Phosphate [cytosol]
   Genes: k141_27_20 or k141_29_39 or k141_39_76
   MetaNetX MNXR99504

43. Iron (III) transport via ABC system, EC 3.6.3.30
   ATP [cytosol] + Iron (Fe3+) [extracellular space] + H2O [cytosol] -> ADP [cytosol] + Iron (Fe3+) [cytosol] + H+ [cytosol] + Phosphate [cytosol]
   Genes: k141_23_55 or k141_27_20 or k141_29_80 or k141_34_21 or k141_56_39
   Rhea 12332, 12333; MetaNetX MNXR99525

44. Ferric iron uptake, plasma membrane
   Iron (Fe3+) [extracellular space] <-> Iron (Fe3+) [cytosol]
   Genes: k141_44_30
   Rhea 34971, 34972; MetaNetX MNXR99522

45. Iron  III  dicitrate transport via ABC system
   ATP [cytosol] + 2 Citrate [extracellular space] + Iron (Fe3+) [extracellular space] + H2O [cytosol] -> ADP [cytosol] + 2 Citrate [cytosol] + Iron (Fe3+) [cytosol] + H+ [cytosol] + Phosphate [cytosol]
   Genes: k141_23_44 or k141_29_39 or k141_54_26
   MetaNetX MNXR99538

46. D-fructose transport via PEP:Pyr PTS
   D-Fructose [extracellular space] + Phosphoenolpyruvate [cytosol] -> D-Fructose 1-phosphate [cytosol] + Pyruvate [cytosol]
   Genes: k141_21_10
   MetaNetX MNXR99661

47. D-fructose transport in via proton symport (periplasm)
   D-Fructose [periplasm] + H+ [periplasm] -> D-Fructose [cytosol] + H+ [cytosol]
   Genes: k141_8_3
   MetaNetX MNXR99664

48. Galactitol transport via PEP:Pyr PTS
   Galactitol [extracellular space] + Phosphoenolpyruvate [cytosol] -> Galactitol 1-phosphate [cytosol] + Pyruvate [cytosol]
   Genes: k141_21_10
   MetaNetX MNXR100018

49. D-galactose transport via ABC system, EC 3.6.3.17
   ATP [cytosol] + D-Galactose [extracellular space] + H2O [cytosol] -> ADP [cytosol] + D-Galactose [cytosol] + H+ [cytosol] + Phosphate [cytosol]
   Genes: k141_41_113 or k141_8_11
   MetaNetX MNXR100023

50. D galactose transport in via proton symport
   D-Galactose [extracellular space] + H+ [extracellular space] -> D-Galactose [cytosol] + H+ [cytosol]
   Genes: k141_29_18 or k141_8_3
   Rhea 29019, 29020; MetaNetX MNXR100026

51. D-glucosamine transport via PEP:Pyr PTS
   D-Glucosamine [extracellular space] + Phosphoenolpyruvate [cytosol] -> D-Glucosamine 6-phosphate [cytosol] + Pyruvate [cytosol]
   Genes: k141_21_10 or k141_8_4
   MetaNetX MNXR100034

52. D-glucose transport via ABC system, EC 3.6.3.17
   ATP [cytosol] + D-Glucose [extracellular space] + H2O [cytosol] -> ADP [cytosol] + D-Glucose [cytosol] + H+ [cytosol] + Phosphate [cytosol]
   Genes: k141_8_11 or (k141_28_113 and k141_44_230) or (k141_37_10 and k141_40_52) or (k141_19_14 and k141_23_24 and k141_28_112 and k141_44_230)
   MetaNetX MNXR100236

53. D-glucose transport via PEP:Pyr PTS
   D-Glucose [extracellular space] + Phosphoenolpyruvate [cytosol] -> D-Glucose 6-phosphate [cytosol] + Pyruvate [cytosol]
   Genes: k141_21_10 or k141_8_4 or (k141_21_10 and k141_8_4)
   MetaNetX MNXR100237

54. L-glutamine transport via ABC system, EC 3.6.3.21
   ATP [cytosol] + L-Glutamine [extracellular space] + H2O [cytosol] -> ADP [cytosol] + L-Glutamine [cytosol] + H+ [cytosol] + Phosphate [cytosol]
   Genes: k141_26_4 or k141_29_177 or k141_40_20 or k141_41_101 or k141_54_36 or (k141_26_4 and k141_54_37) or (k141_26_5 and k141_41_101) or (k141_29_177 and k141_41_102) or (k141_41_101 and k141_41_102 and k141_41_103 and k141_54_36) or (k141_54_36 and k141_54_37 and k141_54_38 and k141_54_39)
   Rhea 29895, 29896; MetaNetX MNXR100258

55. Glucan transport via ATP transporter
   ATP [cytosol] + Beta-1,3/1,4-glucan (Barley, n=6, Glc beta1->3,4 Glc) [extracellular space] + H2O [cytosol] -> ADP [cytosol] + Beta-1,3/1,4-glucan (Barley, n=6, Glc beta1->3,4 Glc) [cytosol] + H+ [cytosol] + Phosphate [cytosol]
   MetaNetX MNXR100279

56. Glucan transport via ATP transporter
   ATP [cytosol] + Beta-1,3/1,4-glucan (Barley, n=4, Glc beta1->3,4 Glc) [extracellular space] + H2O [cytosol] -> ADP [cytosol] + Beta-1,3/1,4-glucan (Barley, n=4, Glc beta1->3,4 Glc) [cytosol] + H+ [cytosol] + Phosphate [cytosol]
   MetaNetX MNXR100280

57. L-glutamate transport via ABC system, EC 3.6.3.21
   ATP [cytosol] + L-Glutamate [extracellular space] + H2O [cytosol] -> ADP [cytosol] + L-Glutamate [cytosol] + H+ [cytosol] + Phosphate [cytosol]
   Genes: k141_26_4 or k141_40_20 or k141_41_101 or k141_54_36 or (k141_26_5 and k141_41_101) or (k141_41_101 and k141_54_36)
   Rhea 29035, 29036; MetaNetX MNXR100299

58. L glutamate transport via proton symport  reversible
   L-Glutamate [extracellular space] + H+ [extracellular space] -> L-Glutamate [cytosol] + H+ [cytosol]
   Genes: k141_27_31
   MetaNetX MNXR100300

59. Glycine betaine transport via ABC system
   ATP [cytosol] + Glycine betaine [extracellular space] + H2O [cytosol] -> ADP [cytosol] + Glycine betaine [cytosol] + H+ [cytosol] + Phosphate [cytosol]
   Genes: k141_39_32 or (k141_27_100 and k141_38_9 and k141_40_60)
   Rhea 32783, 32784; MetaNetX MNXR100314

60. Sn-Glycerol 3-phosphate transport via ABC system, EC 3.6.3.20
   ATP [cytosol] + Glycerol 3-phosphate [extracellular space] + H2O [cytosol] -> ADP [cytosol] + Glycerol 3-phosphate [cytosol] + H+ [cytosol] + Phosphate [cytosol]
   Genes: (k141_40_10 and k141_40_52) or (k141_23_24 and k141_40_52 and k141_44_230)
   Rhea 21668, 21669; MetaNetX MNXR100320

61. Glycine transport via ABC system
   ATP [cytosol] + Glycine [periplasm] + H2O [cytosol] -> ADP [cytosol] + Glycine [cytosol] + H+ [cytosol] + Phosphate [cytosol]
   Genes: (k141_41_101 and k141_41_103 and k141_54_37) or (k141_44_100 and k141_44_101 and k141_44_102 and k141_44_97 and k141_44_99)
   MetaNetX MNXR100367

62. Glutathione transport
   ATP [cytosol] + Reduced glutathione [extracellular space] + H2O [cytosol] -> ADP [cytosol] + Reduced glutathione [cytosol] + H+ [cytosol] + Phosphate [cytosol]
   Genes: k141_28_93 or (k141_28_54 and k141_28_93) or (k141_28_55 and k141_28_93) or (k141_41_101 and k141_54_36) or (k141_54_36 and k141_54_38) or (k141_28_54 and k141_28_55 and k141_28_93) or (k141_28_93 and k141_29_203 and k141_29_204)

63. H2s transport (diffusion)
   Hydrogen sulfide [cytosol] <-> Hydrogen sulfide [extracellular space]
   Genes: none (spontaneous)
   MetaNetX MNXR100494

64. Hexanesulfonate transport via ABC system
   ATP [cytosol] + H2O [cytosol] + Hexanesulfonate [extracellular space] -> ADP [cytosol] + H+ [cytosol] + Hexanesulfonate [cytosol] + Phosphate [cytosol]
   Genes: k141_19_59
   MetaNetX MNXR100620

65. L-histidine transport via ABC system, EC 3.6.3.21
   ATP [cytosol] + H2O [cytosol] + L-Histidine [extracellular space] -> ADP [cytosol] + H+ [cytosol] + L-Histidine [cytosol] + Phosphate [cytosol]
   Genes: k141_26_4 or k141_40_20 or k141_41_101 or k141_54_36
   Rhea 29891, 29892; MetaNetX MNXR100644

66. L histidine reversible transport via proton symport
   H+ [extracellular space] + L-Histidine [extracellular space] -> H+ [cytosol] + L-Histidine [cytosol]
   Genes: k141_7_11
   Rhea 37047, 37048; MetaNetX MNXR100645

67. Hydroxymethl pyrimidine phosphate ABC transport
   4-Amino-5-hydroxymethyl-2-methylpyrimidine [extracellular space] + ATP [cytosol] + H2O [cytosol] -> 4-Amino-5-hydroxymethyl-2-methylpyrimidine [cytosol] + ADP [cytosol] + H+ [cytosol] + Phosphate [cytosol]
   Genes: k141_29_113

68. L-isoleucine transport via ABC system
   ATP [cytosol] + H2O [cytosol] + L-Isoleucine [extracellular space] -> ADP [cytosol] + H+ [cytosol] + L-Isoleucine [cytosol] + Phosphate [cytosol]
   Genes: k141_26_4 or k141_40_20 or k141_41_101 or k141_54_36 or (k141_44_100 and k141_44_99)
   Rhea 29819, 29820; MetaNetX MNXR100821

69. L isoleucine reversible transport via proton symport
   H+ [extracellular space] + L-Isoleucine [extracellular space] -> H+ [cytosol] + L-Isoleucine [cytosol]
   Genes: k141_27_76 or k141_3_21 or (k141_3_20 and k141_3_21)
   MetaNetX MNXR100822

70. Myo-Inositol transport (transport mechanism unknown - evidence from biolog data)
   Myo-Inositol [extracellular space] <-> Myo-Inositol [cytosol]

71. Inositol transport in via ABC transport
   ATP [cytosol] + H2O [cytosol] + Myo-Inositol [extracellular space] -> ADP [cytosol] + H+ [cytosol] + Myo-Inositol [cytosol] + Phosphate [cytosol]
   Genes: k141_44_230
   MetaNetX MNXR100846

72. Inositol transport in via proton symport
   H+ [extracellular space] + Myo-Inositol [extracellular space] -> H+ [cytosol] + Myo-Inositol [cytosol]
   Genes: k141_28_63 or k141_8_3
   MetaNetX MNXR100841

73. Lactose transport via ABC system (import)
   ATP [cytosol] + H2O [cytosol] + Lactose [extracellular space] -> ADP [cytosol] + H+ [cytosol] + Lactose [cytosol] + Phosphate [cytosol]
   Genes: (k141_29_214 and k141_40_10) or (k141_37_10 and k141_40_52)
   MetaNetX MNXR101024

74. Cysteate transport via ABC system
   L-Cysteate [extracellular space] + ATP [cytosol] + H2O [cytosol] -> L-Cysteate [cytosol] + ADP [cytosol] + H+ [cytosol] + Phosphate [cytosol]
   Genes: k141_19_59
   MetaNetX MNXR101033

75. L-leucine transport via ABC system
   ATP [cytosol] + H2O [cytosol] + L-Leucine [extracellular space] -> ADP [cytosol] + H+ [cytosol] + L-Leucine [cytosol] + Phosphate [cytosol]
   Genes: k141_26_4 or k141_40_20 or k141_41_101 or k141_54_36 or (k141_44_100 and k141_44_99)
   Rhea 29807, 29808; MetaNetX MNXR101054

76. L-leucine transport in via sodium symport
   L-Leucine [periplasm] + Sodium [periplasm] <-> L-Leucine [cytosol] + Sodium [cytosol]
   Genes: k141_27_76
   Rhea 29263, 29264; MetaNetX MNXR101056

77. L leucine reversible transport via proton symport
   H+ [extracellular space] + L-Leucine [extracellular space] -> H+ [cytosol] + L-Leucine [cytosol]
   Genes: k141_27_76 or k141_29_193 or k141_3_21 or (k141_3_20 and k141_3_21)
   MetaNetX MNXR101055

78. Lipoate transport via proton symport
   H+ [extracellular space] + Lipoate [extracellular space] -> H+ [cytosol] + Lipoate [cytosol]
   Genes: k141_18_37

79. Laminoribiose transport via ABC-transporter
   ATP [cytosol] + H2O [cytosol] + Laminaribiose [extracellular space] -> ADP [cytosol] + H+ [cytosol] + Laminaribiose [cytosol] + Phosphate [cytosol]
   Genes: k141_8_11
   MetaNetX MNXR101099

80. MALTHPabc
   ATP [cytosol] + H2O [cytosol] + Maltoheptaose [extracellular space] -> ADP [cytosol] + H+ [cytosol] + Maltoheptaose [cytosol] + Phosphate [cytosol]
   Genes: k141_28_113 and k141_44_230
   MetaNetX MNXR101352

81. Maltohexaose transport via ABC system
   ATP [cytosol] + H2O [cytosol] + Maltohexaose [extracellular space] -> ADP [cytosol] + H+ [cytosol] + Maltohexaose [cytosol] + Phosphate [cytosol]
   Genes: k141_29_208 and k141_40_51 and k141_40_52 and k141_44_230
   MetaNetX MNXR101353

82. Maltotriose transport via ABC system, EC 3.6.3
   ATP [cytosol] + H2O [cytosol] + Maltotriose [extracellular space] -> ADP [cytosol] + H+ [cytosol] + Maltotriose [cytosol] + Phosphate [cytosol]
   Genes: k141_40_52 or k141_8_11 or (k141_29_208 and k141_40_51 and k141_40_52 and k141_44_230)
   MetaNetX MNXR101358

83. Maltose transport via ABC system, EC 3.6.3.19
   ATP [cytosol] + H2O [cytosol] + Maltose [extracellular space] -> ADP [cytosol] + H+ [cytosol] + Maltose [cytosol] + Phosphate [cytosol]
   Genes: k141_40_52 or k141_44_230 or k141_8_11 or (k141_23_24 and k141_37_11) or (k141_28_113 and k141_40_52) or (k141_28_113 and k141_44_230) or (k141_37_10 and k141_40_52) or (k141_40_51 and k141_40_52) or (k141_29_208 and k141_40_51 and k141_40_52) or (k141_19_14 and k141_23_24 and k141_28_112 and k141_44_230)
   Rhea 22132, 22133; MetaNetX MNXR101362

Subsystem: Transport